Riboflavin metabolism - Eubacterium siraeum 70/3
KEGG pathway esu00740
Organism: Eubacterium siraeum 70/3 (Prokaryotes > Bacteria > Clostridia > unclassified Oscillospiraceae)
Projected from a reference pathway through KEGG orthologs, so not all of it need apply to this organism.
Class: Metabolism > Metabolism of cofactors and vitamins

Reactions:
* Dimethylallyl diphosphate => Dimethylallyl phosphate. Dimethylallyl diphosphate + H2O <=> Dimethylallyl phosphate + Orthophosphate (R12896, EC 3.6.1.-). Catalysed by ADP-ribose diphosphatase: EUS_07240.
* Prenol => Dimethylallyl phosphate. Prenol + ATP <=> Dimethylallyl phosphate + ADP (R12897, EC 2.7.1.-). Catalysed by hydroxyethylthiazole kinase: EUS_24310.
